Folate metabolism in Corynebacterium kroppenstedtii DSM 44385
Subsystem of AGORA 1.03 Corynebacterium kroppenstedtii DSM 44385, a genome-scale metabolic model of Corynebacterium kroppenstedtii DSM 44385. It holds 29 reactions and 18 genes.

1. 4-amino-4-deoxychorismate synthase (ADCS), EC 2.6.1.85
   chorismate + L-glutamine -> 4-amino-4-deoxychorismate + L-glutamate(1-)  (cytosol)
   Genes: 645127.4.peg.131 or 645127.4.peg.534

2. 4-aminobenzoate synthase (ADCL), EC 4.1.3.38
   4-amino-4-deoxychorismate -> 4-Aminobenzoate + H+ + pyruvate  (cytosol)
   Genes: 645127.4.peg.131 or 645127.4.peg.534

3. dihydropteroate synthase (DHPS)
   2-Amino-4-hydroxy-6-hydroxymethyl-7,8-dihydropteridine + 4-Aminobenzoate -> Dihydropteroate + H2O  (cytosol)
   Genes: g.2752.peg.590

4. dihydrofolate synthase (DHFS), EC 6.3.2.12, 6.3.2.17
   ATP + Dihydropteroate + L-glutamate(1-) -> ADP + 7,8-Dihydrofolate + H+ + phosphate  (cytosol)
   Genes: 645127.4.peg.1403

5. dihydrofolate reductase (DHFOR2)
   7,8-Dihydrofolate + NADP+ <-> Folate + NADPH  (cytosol)
   Genes: g.2752.peg.1734

6. Dihydrofolate Reductase (DHFR), EC 1.5.1.3
   7,8-Dihydrofolate + H+ + NADPH <-> NADP+ + 5,6,7,8-Tetrahydrofolate  (cytosol)
   Genes: 645127.4.peg.476

7. Folylpolyglutamate Synthetase (FPGS)
   ATP + 4 L-glutamate(1-) + 5,6,7,8-Tetrahydrofolate -> pentaglutamyl folate (THF) + ADP + 3 H2O + H+ + phosphate  (cytosol)
   Genes: 645127.4.peg.1403

8. TetrahydrofolateL-glutamate gamma-ligase (ADP-forming) (FPGS_tm), EC 6.3.2.17
   ATP + L-glutamate(1-) + 5,6,7,8-Tetrahydrofolate -> ADP + H+ + phosphate + Tetrahydrofolyl-[Glu](2)  (cytosol)
   Genes: g.2752.peg.705 and g.2752.peg.705

9. Formate-Tetrahydrofolate Ligase (FTHFL)
   ATP + Formate + 5,6,7,8-Tetrahydrofolate -> 10-Formyltetrahydrofolate + ADP + phosphate  (cytosol)
   Genes: g.2752.peg.1124

10. Folylpolyglutamate Synthetase (10Fthf) (FPGS7)
   10-Formyltetrahydrofolate + ATP + 4 L-glutamate(1-) -> 10-formyltetrahydrofolate-[Glu](5) + ADP + 3 H2O + H+ + phosphate  (cytosol)
   Genes: g.2752.peg.705 and g.2752.peg.705

11. Methenyltetrahydrofolate Cyclohydrolase (MTHFC), EC 1.5.1.15, 3.5.4.9
   H2O + 5,10-Methenyltetrahydrofolate <-> 10-Formyltetrahydrofolate + H+  (cytosol)
   Genes: g.2752.peg.1124 or (g.2752.peg.345 and g.2752.peg.345)

12. Glutamate formiminotransferase (EC 2.1.2.5) @ Glutamate formyltransferase (GLUFORT)
   5-Formiminotetrahydrofolate + L-glutamate(1-) <-> N-Formimidoyl-L-glutamate + H+ + 5,6,7,8-Tetrahydrofolate  (cytosol)
   Genes: g.2752.peg.739

13. Glycine Cleavage System (GLYCL), EC 1.4.4.2, 1.8.1.4, 2.1.2.10
   Glycine + NAD+ + 5,6,7,8-Tetrahydrofolate -> CO2 + 5,10-Methylenetetrahydrofolate + NADH + Ammonium  (cytosol)
   Genes: g.2752.peg.1920

14. methylenetetrahydrofolate reductase NADPH2 (METFR)
   5-Methyltetrahydrofolate + NADP+ <-> 2 H+ + 5,10-Methylenetetrahydrofolate + NADPH  (cytosol)
   Genes: g.2752.peg.1925

15. Methylenetetrahydrofolate Dehydrogenase (NADP) (MTHFD), EC 1.5.1.5
   5,10-Methylenetetrahydrofolate + NADP+ <-> 5,10-Methenyltetrahydrofolate + NADPH  (cytosol)
   Genes: g.2752.peg.345 and g.2752.peg.345

16. aminomethyltransferase (FOMETR)
   5-formyltetrahydrofolate(2-) + H+ <-> H2O + 5,10-Methenyltetrahydrofolate  (cytosol)
   Genes: g.2752.peg.1920

17. Methylenetetrahydrofolate Dehydrogenase (NAD) (MTHFD2), EC 1.5.1.15
   5,10-Methylenetetrahydrofolate + NAD+ <-> 5,10-Methenyltetrahydrofolate + NADH  (cytosol)

18. 5-Methyltetrahydrofolate:NAD+ Oxidoreductase / Ec:1.5.1.20 (r0792)
   5-Methyltetrahydrofolate + NAD+ <-> 2 H+ + 5,10-Methylenetetrahydrofolate + NADH  (cytosol)
   Genes: g.2752.peg.1925

19. dihydropteroate synthase (DHPS2), EC 2.5.1.15
   4-Aminobenzoate + 6-hydroxymethyl-dihydropterin pyrophosphate -> Dihydropteroate + Diphosphate  (cytosol)
   Genes: 645127.4.peg.1704

20. dihydropteroate synthase (FOLD3), EC 2.5.1.15
   2-Amino-4-hydroxy-6-hydroxymethyl-7,8-dihydropteridine diphosphate + 4-Aminobenzoate -> Dihydropteroate + Diphosphate  (cytosol)
   Genes: g.2752.peg.590

21. dihydroneopterin aldolase (DHNPA)
   Dihydroneopterin -> 2-Amino-4-hydroxy-6-hydroxymethyl-7,8-dihydropteridine + glycolaldehyde  (cytosol)
   Genes: g.2752.peg.720

22. 2-amino-4-hydroxy-6-hydroxymethyldihydropteridine diphosphokinase (HPPK)
   2-Amino-4-hydroxy-6-hydroxymethyl-7,8-dihydropteridine + ATP -> 2-Amino-4-hydroxy-6-hydroxymethyl-7,8-dihydropteridine diphosphate + AMP + H+  (cytosol)
   Genes: g.2752.peg.720

23. dihydroneopterin aldolase (DHNPA2)
   Dihydroneopterin -> 6-hydroxymethyl dihydropterin + glycolaldehyde  (cytosol)
   Genes: 645127.4.peg.1703

24. 6-hydroxymethyl-dihydropterin pyrophosphokinase (HPPK2), EC 2.7.6.3
   6-hydroxymethyl dihydropterin + ATP -> 6-hydroxymethyl-dihydropterin pyrophosphate + AMP + H+  (cytosol)
   Genes: 645127.4.peg.1703

25. 5-Formethyltetrahydrofolate Cyclo-Ligase (FTHFCL), EC 6.3.3.2
   5-formyltetrahydrofolate(2-) + ATP -> ADP + 5,10-Methenyltetrahydrofolate + phosphate  (cytosol)
   Genes: g.2752.peg.1259 or g.2752.peg.2154

26. GTP 7, 8-8, 9-Dihydrolase (r0120), EC 3.5.4.16
   GTP + H2O -> Formamidopyrimidine nucleoside triphosphate  (cytosol)
   Genes: g.2752.peg.110

27. Formamidopyrimidine Nucleoside Triphosphate 7, 8-8, 9-Dihydrolase (r0775), EC 3.5.4.16
   Formamidopyrimidine nucleoside triphosphate + H2O -> 2,5-Diaminopyrimidine nucleoside triphosphate + Formate + H+  (cytosol)
   Genes: g.2752.peg.110

28. GTP 7, 8-8, 9-Dihydrolase (r0777), EC 3.5.4.16
   2,5-Diaminopyrimidine nucleoside triphosphate -> 2,5-Diamino-6-(5-triphosphoryl-3,4-trihydroxy-2-oxopentyl)- amino-4-oxopyrimidine  (cytosol)
   Genes: g.2752.peg.110

29. 2-Amino-4-Hydroxy-6- (Erythro-1, 2, 3-Trihydroxypropyl) Dihydropteridine Triphosphate 7, 8-8, 9-Dihydrolase (r0708), EC 3.5.4.16
   7,8-dihydroneopterin 3-triphosphate(4-) + H2O -> 2,5-Diamino-6-(5-triphosphoryl-3,4-trihydroxy-2-oxopentyl)- amino-4-oxopyrimidine  (cytosol)
   Genes: g.2752.peg.110

Genes: 645127.4.peg.131, 645127.4.peg.534, g.2752.peg.1734, 645127.4.peg.476, 645127.4.peg.1403, g.2752.peg.720, 645127.4.peg.1703, g.2752.peg.590, 645127.4.peg.1704, g.2752.peg.1920, g.2752.peg.705, g.2752.peg.1259, g.2752.peg.2154, g.2752.peg.1124, g.2752.peg.739, g.2752.peg.1925, g.2752.peg.345, g.2752.peg.110